Purine metabolism in Ehrlichia chaffeensis str. West Paces
Subsystem of 1249650.3 (emmamglass/PATHGENN), a genome-scale metabolic model of Ehrlichia chaffeensis str. West Paces. It holds 48 reactions and 33 genes.
The model file names no subsystems; reactions are grouped by the subsystem or pathway that their identifiers have in BiGG, VMH, KEGG or MetaCyc, so a group may be only a fragment of its pathway.
Gene identifiers with a prefix, such as lep:Lepto7376_4199, appear to be sequence matches in KEGG and can belong to other species.

1. Adenylate Cyclase, Nucleus, EC 4.6.1.1
   ATP → PPi + H+ + cAMP  (cytosol)
   Genes: lep:Lepto7376_4199 or rhl:LPU83_pLPU83d0820

2. Guanylate Cyclase, Nucleus, EC 4.6.1.1, 4.6.1.2
   GTP → cGMP + PPi + H+  (cytosol)
   Genes: lep:Lepto7376_4199 or rhl:LPU83_pLPU83d0820

3. Guanosine-5'-Triphosphate,3'-Diphosphate Pyrophosphatase, EC 3.6.1.11, 3.6.1.40
   Guanosine 5'-triphosphate,3'-diphosphate + H2O → Phosphate + Guanosine 3',5'-bis(diphosphate) + H+  (cytosol)
   Genes: top:TOPB45_0837

4. Guanine Deaminase, EC 3.5.4.3
   Guanine + H2O + H+ → NH3 + XAN  (cytosol)
   Genes: rru:Rru_A0650

5. Xmp:Pyrophosphate Phosphoribosyltransferase, EC 2.4.2.22, 2.4.2.8
   PRPP + XAN → PPi + H+ + XMP  (cytosol)

6. IMP dehydrogenase, EC 1.1.1.205
   H2O + NAD + IMP ⇌ XMP + NADH + H+  (cytosol)
   Genes: mru:mru_1208 or echa:ECHHL_0189

7. Xanthosine 5'-Phosphate Phosphohydrolase, EC 3.1.3.5
   H2O + XMP → Xanthosine + Phosphate  (cytosol)
   Genes: ech:ECH_0791

8. Gmp Synthetase, EC 6.3.4.1, 6.3.5.2
   ATP + NH3 + XMP → PPi + AMP + 3 H+ + GMP  (cytosol)
   Genes: ech:ECH_0123

9. 5'-AMP nucleotidase, EC 3.1.3.5
   GMP + H2O ⇌ Guanosine + Phosphate  (cytosol)
   Genes: ech:ECH_0791

10. Guanylate Kinase, EC 2.7.4.8
   ATP + H+ + GMP ⇌ ADP + GDP  (cytosol)
   Genes: ech:ECH_0322

11. GMP synthase, EC 6.3.5.2
   H2O + ATP + L-Glutamine + XMP → PPi + AMP + L-Glutamate + 3 H+ + GMP  (cytosol)
   Genes: ech:ECH_0123

12. 2'-Deoxyguanosine 5'-diphosphate:oxidized-thioredoxin, EC 1.17.4.1
   GDP + trdrd ⇌ dGDP + H2O + trdox  (cytosol)
   Genes: ech:ECH_0459 or ech:ECH_0766

13. Dgdp Phosphotransferase, EC 2.7.4.6
   ATP + dGDP ⇌ dGTP + ADP  (cytosol)
   Genes: ech:ECH_1117

14. dGTP triphosphohydrolase, EC 3.1.5.1
   H2O + dGTP ⇌ Triphosphate + Deoxyguanosine + H+  (cytosol)
   Genes: ech:ECH_0688

15. Dgmp Phosphotransferase, EC 2.7.4.12, 2.7.4.8
   ATP + H+ + dGMP ⇌ ADP + dGDP  (cytosol)
   Genes: ech:ECH_0322

16. 2'-Deoxyadenosine 5'-diphosphate:oxidized-thioredoxin, EC 1.17.4.1
   ADP + trdrd ⇌ dADP + H2O + trdox  (cytosol)
   Genes: ech:ECH_0459 or ech:ECH_0766

17. Dadp Phosphotransferase, EC 2.7.4.6
   ATP + dADP ⇌ dATP + ADP  (cytosol)
   Genes: ech:ECH_1117

18. Atp:Damp Phosphotransferase, EC 2.7.4.11, 2.7.4.3
   ATP + H+ + dAMP ⇌ ADP + dADP  (cytosol)
   Genes: echa:ECHHL_0368

19. Sulfate Adenylyltransferase, EC 2.7.7.4
   APS + PPi → Sulfate + ATP  (cytosol)
   Genes: talb:FTW19_00855 or star:G3545_22785 or rpe:RPE_1761 or cdq:BOQ54_18705

20. Adenylylsulfate Kinase, EC 2.7.1.25
   ATP + APS ⇌ 3-phosphoadenylylsulfate + ADP + H+  (cytosol)
   Genes: star:G3545_22785 or rpe:RPE_1761 or cdq:BOQ54_18705

21. 5-carboxyamino-1-(5-phospho-D-ribosyl)imidazole carboxymutase, EC 5.4.99.18
   5'-Phosphoribosyl-4-carboxy-5-aminoimidazole → 5-phosphoribosyl-5-carboxyaminoimidazole + H+  (cytosol)
   Genes: ech:ECH_0160

22. 3.6.4.9-RXN, EC 3.6.1.15, 3.6.1.3, 3.6.1.5
   H2O + ATP → ADP + Phosphate + H+  (cytosol)
   Genes: ges:VT84_08615

23. ATP:IDP phosphotransferase, EC 2.7.4.6
   IDP + ATP ⇌ ITP + ADP  (cytosol)
   Genes: ech:ECH_1117

24. ATP:ADP phosphatransferase
   →
   Genes: ech:ECH_1117 Closed in the default model.

25. Gdp Phosphotransferase, EC 2.7.4.6
   ATP + GDP ⇌ ADP + GTP  (cytosol)
   Genes: ech:ECH_1117

26. Atp:Didp Phosphotransferase, EC 2.7.4.6
   dIDP + ATP ⇌ dITP + ADP  (cytosol)
   Genes: ech:ECH_1117

27. APS:ATP adenylyltransferase, EC 2.7.7.53
   ATP + APS → AppppA + Sulfate + H+  (cytosol)
   Genes: mets:DK389_12320

28. ADP:ATP adenylyltransferase, EC 2.7.7.53
   ATP + ADP → Phosphate + H+ + AppppA  (cytosol)
   Genes: mets:DK389_12320

29. 5'-Nucleotidase, EC 3.1.3.5
   H2O + AMP → Adenosine + Phosphate  (cytosol)
   Genes: ech:ECH_0791

30. 2'-Deoxyguanosine 5'-monophosphate phosphohydrolase, EC 3.1.3.5
   dGMP + H2O → Deoxyguanosine + Phosphate  (cytosol)
   Genes: ech:ECH_0791

31. 2'-Deoxyadenosine 5'-monophosphate phosphohydrolase, EC 3.1.3.5
   dAMP + H2O → Deoxyadenosine + Phosphate  (cytosol)
   Genes: ech:ECH_0791

32. Glutamine Ribosylpyrophosphate 5-Phosphate Amidotransferase, EC 2.4.2.14
   H2O + L-Glutamine + PRPP → PPi + L-Glutamate + H+ + 5-Phosphoribosylamine  (cytosol)
   Genes: ech:ECH_0139

33. Phosphoribosylglycinamide Synthetase, EC 6.3.4.13
   5-Phosphoribosylamine + ATP + Glycine → ADP + Phosphate + H+ + GAR  (cytosol)
   Genes: ech:ECH_1006

34. Phosphoribosylglycinamide Formyltransferase, EC 2.1.2.2
   10-Formyltetrahydrofolate + GAR ⇌ H+ + Tetrahydrofolate + N-Formyl-GAR  (cytosol)
   Genes: ech:ECH_0370

35. 10-Formyltetrahydrofolate:5'-phosphoribosyl-5-amino-4-, EC 2.1.2.3
   10-Formyltetrahydrofolate + AICAR ⇌ FAICAR + Tetrahydrofolate  (cytosol)
   Genes: ech:ECH_1074

36. IMP 1,2-hydrolase (decyclizing), EC 2.1.2.3, 3.5.4.10
   FAICAR → H2O + IMP  (cytosol)
   Genes: ech:ECH_1074

37. ADENYLOSUCCINATE-SYNTHASE-RXN, EC 6.3.4.4
   L-Aspartate + IMP + GTP → GDP + Adenylosuccinate + Phosphate + 2 H+  (cytosol)
   Genes: ech:ECH_0461

38. 6-N-(1,2-dicarboxyethyl)AMP AMP-lyase, EC 4.3.2.2
   Adenylosuccinate ⇌ AMP + Fumarate  (cytosol)
   Genes: ech:ECH_0852

39. 6-N-(1,2-Dicarboxyethyl)Amp Amp-Lyase, EC 4.3.2.2
   SAICAR ⇌ AICAR + Fumarate  (cytosol)
   Genes: ech:ECH_0852

40. 5'-AMP nucleotidase, EC 3.1.3.5, 3.1.3.99
   H2O + IMP ⇌ Inosine + Phosphate  (cytosol)
   Genes: ech:ECH_0791

41. Inosine-5'-Phosphate:Nadp+ Oxidoreductase (Aminating), EC 1.6.6.8, 1.7.1.7
   NADP + NH3 + IMP → NADPH + 2 H+ + GMP  (cytosol)

42. Phosphoribosylformylglycinamidine Synthase, EC 6.3.5.3
   H2O + ATP + L-Glutamine + N-Formyl-GAR → 5'-Phosphoribosylformylglycinamidine + ADP + Phosphate + L-Glutamate + H+  (cytosol)
   Genes: tnr:Thena_1233

43. Phosphoribosylformylglycinamidine Cyclo-Ligase, EC 6.3.3.1
   ATP + 5'-Phosphoribosylformylglycinamidine ⇌ AIR + ADP + Phosphate + H+  (cytosol)
   Genes: kbs:EPA93_31380 or echa:ECHHL_0292 or clt:CM240_2724

44. 5-Amino-1-(5-Phospho-D-Ribosyl)Imidazole:Carbon-Dioxide Ligase (Adp-Forming), EC 6.3.4.18
   ATP + H2CO3 + AIR → 5-phosphoribosyl-5-carboxyaminoimidazole + ADP + Phosphate + 2 H+  (cytosol)
   Genes: ech:ECH_1034

45. Adenylokinase, EC 2.7.4.3
   ATP + AMP + H+ ⇌ 2 ADP  (cytosol)
   Genes: echa:ECHHL_0368

46. Phosphoribosylaminoimidazole-Succinocarboxamide Synthetase, EC 6.3.2.6
   ATP + L-Aspartate + 5'-Phosphoribosyl-4-carboxy-5-aminoimidazole → ADP + Phosphate + 2 H+ + SAICAR  (cytosol)
   Genes: ech:ECH_0290

47. Carbamate Kinase, EC 2.7.2.2
   ATP + CO2 + NH3 → ADP + 2 H+ + Carbamoylphosphate  (cytosol)

48. Ribose-5-phosphate:ammonia ligase (ADP-forming), EC 6.3.4.7
   ATP + NH3 + alpha-D-Ribose 5-phosphate → ADP + Phosphate + H+ + 5-Phosphoribosylamine  (cytosol)

Genes: lep:Lepto7376_4199, rhl:LPU83_pLPU83d0820, top:TOPB45_0837, ech:ECH_0461, mru:mru_1208, echa:ECHHL_0189, rru:Rru_A0650, ech:ECH_0370, tnr:Thena_1233, ech:ECH_0459, ech:ECH_0766, kbs:EPA93_31380, echa:ECHHL_0292, clt:CM240_2724, talb:FTW19_00855, star:G3545_22785, rpe:RPE_1761, cdq:BOQ54_18705, ech:ECH_0160, ges:VT84_08615, ech:ECH_1006, ech:ECH_1117, mets:DK389_12320, ech:ECH_0852, ech:ECH_0791, ech:ECH_0139, echa:ECHHL_0368, ech:ECH_1034, ech:ECH_1074, ech:ECH_0290, ech:ECH_0322, ech:ECH_0688, ech:ECH_0123